E. coli iJR904 (bioasp/meneco-pp): Valine, leucine, and isoleucine metabolism
Organism: an organism or community that the file does not name
10 reactions.
The model file names no subsystems; reactions are grouped by the subsystem or pathway that their identifiers have in BiGG, VMH, KEGG or MetaCyc, so a group may be only a fragment of its pathway.

reaction | equation | compartment | EC | gene rule | PMID
Acetolactate synthase | H+ + 2 Pyruvate => CO2 + (S)-2-Acetolactate | cytosol | 2.2.1.6 | - | -
Dihydroxy-acid dehydratase (2,3-dihydroxy-3-methylbutanoate) | (R)-2,3-Dihydroxy-3-methylbutanoate => H2O + 3-Methyl-2-oxobutanoate | cytosol | 4.2.1.9 | - | -
2-isopropylmalate synthase | 3-Methyl-2-oxobutanoate + Acetyl-CoA + H2O => H+ + 3-Carboxy-3-hydroxy-4-methylpentanoate + CoA | cytosol | 2.3.3.13 | - | -
2-isopropylmalate hydratase | 2-Isopropylmaleate + H2O <=> 3-Carboxy-3-hydroxy-4-methylpentanoate | cytosol | 4.2.1.33 | - | -
Dihydroxy-acid dehydratase (2,3-dihydroxy-3-methylpentanoate) | (R)-2,3-Dihydroxy-3-methylpentanoate => H2O + (S)-3-Methyl-2-oxopentanoate | cytosol | 4.2.1.9 | - | -
3-isopropylmalate dehydratase | 3-Carboxy-2-hydroxy-4-methylpentanoate <=> 2-Isopropylmaleate + H2O | cytosol | 4.2.1.33 | - | -
2-Oxo-4-methyl-3-carboxypentanoate decarboxylation | 3-Carboxy-4-methyl-2-oxopentanoate + H+ => CO2 + 4-Methyl-2-oxopentanoate | cytosol | 1.1.1.85 | - | -
Leucine transaminase (irreversible) | 4-Methyl-2-oxopentanoate + glu-L => leu-L + 2-Oxoglutarate | cytosol | 2.6.1.42, 2.6.1.6, 2.6.1.67 | - | -
L-threonine deaminase | thr-L => Ammonium + 2-Oxobutanoate | cytosol | 4.3.1.19 | - | -
2-aceto-2-hydroxybutanoate synthase | 2-Oxobutanoate + H+ + Pyruvate => CO2 + (S)-2-Aceto-2-hydroxybutanoate | cytosol | 2.2.1.6 | - | -